Cardiolipin Biosynthesis CL(22:5(7Z,10Z,13Z,16Z,19Z)/18:1(9Z)/22:5(4Z,7Z,10Z,13Z,16Z)/22:6(4Z,7Z,10Z,13Z,16Z,19Z)) (SMP0322817)

Organism: Mus musculus
Category: Metabolite Pathway / Metabolic

Summary:
Cardiolipin (CL) is an important component of the inner mitochondrial membrane where it constitutes about 20% of the total lipid composition. It is essential for the optimal function of numerous enzymes that are involved in mitochondrial energy metabolism (Wikipedia). Cardiolipin biosynthesis occurs mainly in the mitochondria, but there also exists an alternative synthesis route for CDP-diacylglycerol that takes place in the endoplasmic reticulum. This second route may supplement this pathway. All membrane-localized enzymes are coloured dark green in the image. First, dihydroxyacetone phosphate (or glycerone phosphate) from glycolysis is used by the cytosolic enzyme glycerol-3-phosphate dehydrogenase [NAD(+)] to synthesize sn-glycerol 3-phosphate. Second, the mitochondrial outer membrane enzyme glycerol-3-phosphate acyltransferase esterifies an acyl-group to the sn-1 position of sn-glycerol 3-phosphate to form 1-acyl-sn-glycerol 3-phosphate (lysophosphatidic acid or LPA). Third, the enzyme 1-acyl-sn-glycerol-3-phosphate acyltransferase converts LPA into phosphatidic acid (PA or 1,2-diacyl-sn-glycerol 3-phosphate) by esterifying an acyl-group to the sn-2 position of the glycerol backbone. PA is then transferred to the inner mitochondrial membrane to continue cardiolipin synthesis. Fourth, magnesium-dependent phosphatidate cytidylyltransferase catalyzes the conversion of PA into CDP-diacylglycerol. Fifth, CDP-diacylglycerol--glycerol-3-phosphate 3-phosphatidyltransferase synthesizes phosphatidylglycerophosphate (PGP). Sixth, phosphatidylglycerophosphatase and protein-tyrosine phosphatase dephosphorylates PGP to form phosphatidylglycerol (PG). Last, cardiolipin synthase catalyzes the synthesis of cardiolipin by transferring a phosphatidyl group from a second CDP-diacylglycerol to PG. It requires a divalent metal cation cofactor.

Reactions among these elements:
1. Dihydroxyacetone phosphate + NADH => Glycerol 3-phosphate + NAD; catalyst: Glycerol-3-phosphate dehydrogenase [NAD(+)], cytoplasmic (Gpd1)
2. Clupanodonoyl-CoA + Glycerol 3-phosphate => Coenzyme A + LysoPA(22:5(7Z,10Z,13Z,16Z,19Z)/0:0); catalyst: Glycerol-3-phosphate acyltransferase (Gpam)
3. LysoPA(22:5(7Z,10Z,13Z,16Z,19Z)/0:0) + Oleoyl-CoA => PA(22:5(7Z,10Z,13Z,16Z,19Z)/18:1(9Z)) + Coenzyme A; catalyst: 1-Acyl-sn-glycerol-3-phosphate acyltransferase epsilon (Agpat5)
4. Cytidine triphosphate + PA(22:5(7Z,10Z,13Z,16Z,19Z)/18:1(9Z)) => Pyrophosphate + CDP-DG(22:5(7Z,10Z,13Z,16Z,19Z)/18:1(9Z)); catalyst: Phosphatidate cytidylyltransferase 2 (Cds2)
5. CDP-DG(22:5(7Z,10Z,13Z,16Z,19Z)/18:1(9Z)) + Glycerol 3-phosphate => PGP(22:5(7Z,10Z,13Z,16Z,19Z)/18:1(9Z)) + Cytidine monophosphate; catalyst: CDP-diacylglycerol--glycerol-3-phosphate 3-phosphatidyltransferase, mitochondrial (Pgs1)

Proteins:
Glycerol-3-phosphate dehydrogenase [NAD(+)], cytoplasmic (Gpd1, P13707); Glycerol-3-phosphate dehydrogenase [NAD(+)], cytoplasmic (Gpd1, Q5DTS5); 1-Acyl-sn-glycerol-3-phosphate acyltransferase epsilon (Agpat5, Q9D1E8); 1-acyl-sn-glycerol-3-phosphate acyltransferase epsilon (Agpat5, Q8CGN6); Phosphatidate cytidylyltransferase 2 (Cds2, Q99L43); Phosphatidate cytidylyltransferase 2 (Cds2, Q6NSU1); CDP-diacylglycerol--glycerol-3-phosphate 3-phosphatidyltransferase, mitochondrial (Pgs1, Q8BHF7); CDP-diacylglycerol--glycerol-3-phosphate 3-phosphatidyltransferase, mitochondrial (Pgs1, Q8R4R7); Phosphatidylglycerophosphatase and protein-tyrosine phosphatase 1 (Ptpmt1, Q66GT5); Phosphatidylglycerophosphatase and protein-tyrosine phosphatase 1 (Ptpmt1, Q9D622); Glycerol-3-phosphate acyltransferase; Cardiolipin synthase

Genes in the diagram:
Gpam, Crls1

Metabolites:
CDP-DG(22:5(4Z,7Z,10Z,13Z,16Z)/22:6(4Z,7Z,10Z,13Z,16Z,19Z)); CDP-DG(22:5(7Z,10Z,13Z,16Z,19Z)/18:1(9Z)); Clupanodonoyl-CoA; Coenzyme A; Cytidine monophosphate; Cytidine triphosphate; Dihydroxyacetone phosphate; Glycerol 3-phosphate; Hydrogen Ion; LysoPA(22:5(7Z,10Z,13Z,16Z,19Z)/0:0); NAD; NADH; Oleoyl-CoA; PA(22:5(7Z,10Z,13Z,16Z,19Z)/18:1(9Z)); PG(16:0/16:0); PGP(22:5(7Z,10Z,13Z,16Z,19Z)/18:1(9Z)); Phosphate; Pyrophosphate; Water

References:
PMID 3027100, PMID 3755721, PMID 3015943, PMID 1721057, PMID 16682971, PMID 16141072